A KEGG organism pathway
Organism: Glaesserella parasuis ZJ0906 (Prokaryotes > Bacteria > other Gammaproteobacteria > Glaesserella)
Derived from the reference map by orthology, which does not show that the pathway is active here.

[Reaction sequence 1]
(1) L-Glutamate => L-Glutamyl 5-phosphate. ATP + L-Glutamate <=> ADP + L-Glutamyl 5-phosphate (R00239, EC 2.7.2.11). Catalysed by glutamate 5-kinase: K756_05995.
(2) L-Glutamyl 5-phosphate => L-Glutamate 5-semialdehyde. L-Glutamate 5-semialdehyde + Orthophosphate + NADP+ <=> L-Glutamyl 5-phosphate + NADPH + H+ (R03313, EC 1.2.1.41). Catalysed by glutamate-5-semialdehyde dehydrogenase: proA (K756_08225).
(3) L-Glutamate 5-semialdehyde <=> (S)-1-Pyrroline-5-carboxylate. L-Glutamate 5-semialdehyde <=> (S)-1-Pyrroline-5-carboxylate + H2O (R03314). Non-enzymatic.
(4) (S)-1-Pyrroline-5-carboxylate <=> L-Proline. L-Proline + NADP+ <=> (S)-1-Pyrroline-5-carboxylate + NADPH + H+ (R01251, EC 1.5.1.2). Catalysed by pyrroline-5-carboxylate reductase: K756_02600.

[Reaction sequence 2]
(1) L-Proline => (S)-1-Pyrroline-5-carboxylate. L-Proline + Quinone <=> (S)-1-Pyrroline-5-carboxylate + Hydroquinone (R01253, EC 1.5.5.2). Catalysed by RHH-type transcriptional regulator, proline utilization regulon repressor / proline dehydrogenase / delta 1-pyrroline-5-carboxylate dehydrogenase: K756_08420.
(2) (S)-1-Pyrroline-5-carboxylate <=> L-Glutamate 5-semialdehyde. L-Glutamate 5-semialdehyde <=> (S)-1-Pyrroline-5-carboxylate + H2O (R03314). Non-enzymatic.
(3) L-Glutamate 5-semialdehyde => L-Glutamate. L-Glutamate 5-semialdehyde + NADP+ + H2O <=> L-Glutamate + NADPH + H+ (R13148, EC 1.2.1.88). Catalysed by RHH-type transcriptional regulator, proline utilization regulon repressor / proline dehydrogenase / delta 1-pyrroline-5-carboxylate dehydrogenase: K756_08420.

[Further reactions]
  gamma-L-Glutamylputrescine => gamma-Glutamyl-gamma-aminobutyraldehyde. gamma-L-Glutamylputrescine + H2O + Oxygen <=> gamma-Glutamyl-gamma-aminobutyraldehyde + Ammonia + Hydrogen peroxide (R07415, EC 1.4.3.-). Catalysed by gamma-glutamylputrescine oxidase: K756_08010.
  (S)-1-Pyrroline-5-carboxylate <=> L-Proline. L-Proline + NAD+ <=> (S)-1-Pyrroline-5-carboxylate + NADH + H+ (R01248, EC 1.5.1.2). Catalysed by pyrroline-5-carboxylate reductase: K756_02600.
  L-Glutamate 5-semialdehyde => L-Glutamate. L-Glutamate 5-semialdehyde + NAD+ + H2O <=> L-Glutamate + NADH + H+ (R00245, EC 1.2.1.88). Catalysed by RHH-type transcriptional regulator, proline utilization regulon repressor / proline dehydrogenase / delta 1-pyrroline-5-carboxylate dehydrogenase: K756_08420.
  (S)-1-Pyrroline-5-carboxylate => L-Glutamate. (S)-1-Pyrroline-5-carboxylate + NAD+ + 2 H2O <=> L-Glutamate + NADH + H+ (R00707, EC 1.2.1.88). Catalysed by RHH-type transcriptional regulator, proline utilization regulon repressor / proline dehydrogenase / delta 1-pyrroline-5-carboxylate dehydrogenase: K756_08420.
  L-1-Pyrroline-3-hydroxy-5-carboxylate => Hydroxyproline. Hydroxyproline + NAD+ <=> L-1-Pyrroline-3-hydroxy-5-carboxylate + NADH + H+ (R03291, EC 1.5.1.2). Catalysed by pyrroline-5-carboxylate reductase: K756_02600.
  L-1-Pyrroline-3-hydroxy-5-carboxylate => Hydroxyproline. Hydroxyproline + NADP+ <=> L-1-Pyrroline-3-hydroxy-5-carboxylate + NADPH + H+ (R03293, EC 1.5.1.2). Catalysed by pyrroline-5-carboxylate reductase: K756_02600.
  L-4-Hydroxyglutamate semialdehyde => L-erythro-4-Hydroxyglutamate. L-erythro-4-Hydroxyglutamate + NADH + H+ <=> L-4-Hydroxyglutamate semialdehyde + NAD+ + H2O (R05051, EC 1.2.1.88). Catalysed by RHH-type transcriptional regulator, proline utilization regulon repressor / proline dehydrogenase / delta 1-pyrroline-5-carboxylate dehydrogenase: K756_08420.
  L-erythro-4-Hydroxyglutamate => (4R)-4-Hydroxy-2-oxoglutarate. L-erythro-4-Hydroxyglutamate + 2-Oxoglutarate <=> (4R)-4-Hydroxy-2-oxoglutarate + L-Glutamate (R05052, EC 2.6.1.1). Catalysed by aspartate aminotransferase: K756_04415.
  L-1-Pyrroline-3-hydroxy-5-carboxylate => L-erythro-4-Hydroxyglutamate. L-1-Pyrroline-3-hydroxy-5-carboxylate + NAD+ + 2 H2O <=> L-erythro-4-Hydroxyglutamate + NADH + H+ (R04444, EC 1.2.1.88). Catalysed by RHH-type transcriptional regulator, proline utilization regulon repressor / proline dehydrogenase / delta 1-pyrroline-5-carboxylate dehydrogenase: K756_08420.
  L-1-Pyrroline-3-hydroxy-5-carboxylate => L-erythro-4-Hydroxyglutamate. L-1-Pyrroline-3-hydroxy-5-carboxylate + NADP+ + 2 H2O <=> L-erythro-4-Hydroxyglutamate + NADPH + H+ (R04445, EC 1.2.1.88). Catalysed by RHH-type transcriptional regulator, proline utilization regulon repressor / proline dehydrogenase / delta 1-pyrroline-5-carboxylate dehydrogenase: K756_08420.

This pathway is Arginine and proline metabolism - Glaesserella parasuis ZJ0906.
KEGG pathway hpaz00330
Class: Metabolism > Amino acid metabolism

[Modules complete in this genome]
  Proline biosynthesis, glutamate => proline (M00015)
  Proline degradation, proline => glutamate (M00970)
